One subsystem of ecModel of iML1515 (HanhanXioyoge/ECOMAP), a genome-scale metabolic model of Escherichia coli str. K-12 substr. MG1655: 488 reactions and 215 genes (part 2 of 4).
The model file names no subsystems; reactions are grouped by the subsystem or pathway that their identifiers have in BiGG, VMH, KEGG or MetaCyc, so a group may be only a fragment of its pathway.

reaction | equation | compartment | EC | gene rule | PMID
Glycine betaine transport via ABC system (periplasm) (arm) | ATP [cytosol] + H2O [cytosol] + Glycine betaine [periplasm] -> pmet_GLYBabcpp [cytosol] | several | - | (yehY and osmF and yehX and yehW) or (proX and proV and proW) | -
5'-nucleotidase (dIMP) (periplasm) (No1) | 1.8618e-07 prot_P07024 [cytosol] + pmet_NTD12pp [periplasm] -> Deoxyinosine [periplasm] + Phosphate [periplasm] | several | - | ushA | -
5'-nucleotidase (dIMP) (periplasm) (No2) | 2.7503e-06 prot_P0AE22 [cytosol] + pmet_NTD12pp [periplasm] -> Deoxyinosine [periplasm] + Phosphate [periplasm] | several | - | aphA | -
3'-nucleotidase (AMP) (periplasm) (No1) | 3.858e-06 prot_P08331 [cytosol] + pmet_3NTD7pp [periplasm] -> Adenosine [periplasm] + Phosphate [periplasm] | several | - | cpdB | -
3'-nucleotidase (AMP) (periplasm) (No2) | 7.3486e-07 prot_P00634 [cytosol] + pmet_3NTD7pp [periplasm] -> Adenosine [periplasm] + Phosphate [periplasm] | several | - | phoA | -
3'-nucleotidase (CMP) (periplasm) (No1) | 7.3486e-07 prot_P00634 [cytosol] + pmet_3NTD4pp [periplasm] -> Cytidine [periplasm] + Phosphate [periplasm] | several | - | phoA | -
3'-nucleotidase (CMP) (periplasm) (No2) | 3.858e-06 prot_P08331 [cytosol] + pmet_3NTD4pp [periplasm] -> Cytidine [periplasm] + Phosphate [periplasm] | several | - | cpdB | -
3'-nucleotidase (UMP) (periplasm) (No1) | 3.858e-06 prot_P08331 [cytosol] + pmet_3NTD2pp [periplasm] -> Uridine [periplasm] + Phosphate [periplasm] | several | - | cpdB | -
3'-nucleotidase (UMP) (periplasm) (No2) | 7.3486e-07 prot_P00634 [cytosol] + pmet_3NTD2pp [periplasm] -> Uridine [periplasm] + Phosphate [periplasm] | several | - | phoA | -
3'-nucleotidase (GMP) (periplasm) (No1) | 3.858e-06 prot_P08331 [cytosol] + pmet_3NTD9pp [periplasm] -> Guanosine [periplasm] + Phosphate [periplasm] | several | - | cpdB | -
3'-nucleotidase (GMP) (periplasm) (No2) | 7.3486e-07 prot_P00634 [cytosol] + pmet_3NTD9pp [periplasm] -> Guanosine [periplasm] + Phosphate [periplasm] | several | - | phoA | -
2',3'-cyclic-nucleotide phosphodiesterase (AMP) (periplasm) (No1) | H2O [periplasm] + 2',3'-Cyclic AMP [periplasm] + 3.858e-06 prot_P08331 [cytosol] -> H+ [periplasm] + 3 AMP C10H12N5O7P [periplasm] | several | - | cpdB | -
N-acetylmuramate transport via PEP:Pyr PTS (periplasm) (No1) | Phosphoenolpyruvate [cytosol] + N-Acetylmuramate [periplasm] + 1.2995e-06 prot_P08839 [cytosol] + 1.2995e-06 prot_P0AA04 [cytosol] + 1.2995e-06 prot_P69783 [cytosol] + 1.2995e-06 prot_P77272 [cytosol] -> N-acetylmuramate 6-phosphate [cytosol] + Pyruvate [cytosol] | several | - | ptsH and crr and ptsI and murP | -
Zinc (Zn+2) ABC transporter, efflux (periplasm) (No1) | Zinc [cytosol] + ATP [cytosol] + H2O [cytosol] + 9.7466e-07 prot_P37617 [cytosol] -> H+ [cytosol] + ADP [cytosol] + Phosphate [cytosol] + Zinc [periplasm] | several | - | zntA | -
Spermidine transport via ABC system (periplasm) (arm) | ATP [cytosol] + H2O [cytosol] + Spermidine [periplasm] -> pmet_SPMDabcpp [cytosol] | several | - | (potC and potD and potB and potA) or (ydcT and ydcV and ydcU and ydcS) | -
Hydrogenase (Demethylmenaquinone-8: 2 protons) (periplasm) (No1) | 7.8616e-06 prot_P0AAM1 [cytosol] + 7.8616e-06 prot_P0ACD8 [cytosol] + 7.8616e-06 prot_P69739 [cytosol] + pmet_HYD3pp [cytosol] -> 2 H+ [periplasm] + 2-Demethylmenaquinol 8 [cytosol] | several | - | hyaC and hyaB and hyaA | -
Trimethylamine N-oxide reductase (demethylmenaquinol 8) (periplasm) (arm) | H+ [periplasm] + Trimethylamine N-oxide [periplasm] + 2-Demethylmenaquinol 8 [cytosol] -> pmet_TMAOR2pp [periplasm] | several | - | (torA and torC) or (torZ and torY) | -
Trimethylamine N-oxide reductase (demethylmenaquinol 8) (periplasm) (No1) | 1.0767e-06 prot_P33225 [cytosol] + 1.0767e-06 prot_P33226 [cytosol] + pmet_TMAOR2pp [periplasm] -> H2O [periplasm] + Trimethylamine [periplasm] + 2-Demethylmenaquinone 8 [cytosol] | several | - | torA and torC | -
Trimethylamine N-oxide reductase (demethylmenaquinol 8) (periplasm) (No2) | 1.0767e-06 prot_P46923 [cytosol] + 1.0767e-06 prot_P52005 [cytosol] + pmet_TMAOR2pp [periplasm] -> H2O [periplasm] + Trimethylamine [periplasm] + 2-Demethylmenaquinone 8 [cytosol] | several | - | torZ and torY | -
Dimethyl sulfoxide reductase (Demethylmenaquinol 8) (periplasm) (No1) | Dimethyl sulfoxide [periplasm] + 2-Demethylmenaquinol 8 [cytosol] + 1.0767e-06 prot_P46923 [cytosol] + 1.0767e-06 prot_P52005 [cytosol] -> H2O [periplasm] + Dimethyl sulfide [periplasm] + 2-Demethylmenaquinone 8 [cytosol] | several | - | torZ and torY | -
Hydrogenase (Demethylmenaquinone-8: 2 protons) (periplasm) (No2) | 7.8616e-06 prot_P0AAJ8 [cytosol] + 7.8616e-06 prot_P0ACE0 [cytosol] + 7.8616e-06 prot_P37180 [cytosol] + 7.8616e-06 prot_P69741 [cytosol] + pmet_HYD3pp [cytosol] -> 2 H+ [periplasm] + 2-Demethylmenaquinol 8 [cytosol] | several | - | hybA and hybC and hybO and hybB | -
5'-nucleotidase (IMP) (No1) | 1.8618e-07 prot_P07024 [cytosol] + pmet_NTD11pp [periplasm] -> Inosine [periplasm] + Phosphate [periplasm] | several | - | ushA | -
5'-nucleotidase (IMP) (No2) | 2.7503e-06 prot_P0AE22 [cytosol] + pmet_NTD11pp [periplasm] -> Inosine [periplasm] + Phosphate [periplasm] | several | - | aphA | -
Cellobiose transport via PEPPyr PTS (arm) | Phosphoenolpyruvate [cytosol] + Cellobiose [extracellular space] -> pmet_CELBpts [cytosol] | several | - | (ptsI and ascF and ptsH) or (chbC and chbB and chbA and ptsI and ptsH) | -
Maltose transport via PEP:Pyr PTS (periplasm) (No1) | Phosphoenolpyruvate [cytosol] + Maltose C12H22O11 [periplasm] + 1.2995e-06 prot_P08839 [cytosol] + 1.2995e-06 prot_P0AA04 [cytosol] + 1.2995e-06 prot_P69783 [cytosol] + 1.2995e-06 prot_P19642 [cytosol] -> Maltose 6'-phosphate [cytosol] + Pyruvate [cytosol] | several | - | ptsH and malX and crr and ptsI | -
Cadmium (Cd+2) ABC transporter (periplasm) (No1) | Cadmium [cytosol] + ATP [cytosol] + H2O [cytosol] + 9.7466e-07 prot_P37617 [cytosol] -> H+ [cytosol] + ADP [cytosol] + Cadmium [periplasm] + Phosphate [cytosol] | several | - | zntA | -
Glycerol 2-phosphate phosphatase (periplasmic) (No1) | 2.7503e-06 prot_P0AE22 [cytosol] + pmet_G2PPpp [periplasm] -> Glycerol [periplasm] + Phosphate [periplasm] | several | - | aphA | -
Glycerol 2-phosphate phosphatase (periplasmic) (No2) | 7.3486e-07 prot_P00634 [cytosol] + pmet_G2PPpp [periplasm] -> Glycerol [periplasm] + Phosphate [periplasm] | several | - | phoA | -
N-Acetyl-D-glucosamine(anhydrous)N-Acetylmuramyl-tripeptide amidase (periplasm) (No1) | 0.00090941 prot_P63883 [cytosol] + pmet_AGM3PApp [periplasm] -> L-alanine-D-glutamate-meso-2,6-diaminoheptanedioate [periplasm] + N-Acetyl-D-glucosamine(anhydrous)N-Acetylmuramic acid [periplasm] | several | - | amiC | -
N-Acetyl-D-glucosamine(anhydrous)N-Acetylmuramyl-tripeptide amidase (periplasm) (No2) | 0.00090941 prot_P26365 [cytosol] + pmet_AGM3PApp [periplasm] -> L-alanine-D-glutamate-meso-2,6-diaminoheptanedioate [periplasm] + N-Acetyl-D-glucosamine(anhydrous)N-Acetylmuramic acid [periplasm] | several | - | amiB | -
N-Acetyl-D-glucosamine(anhydrous)N-Acetylmuramyl-tripeptide amidase (periplasm) (No3) | 0.00090941 prot_P36548 [cytosol] + pmet_AGM3PApp [periplasm] -> L-alanine-D-glutamate-meso-2,6-diaminoheptanedioate [periplasm] + N-Acetyl-D-glucosamine(anhydrous)N-Acetylmuramic acid [periplasm] | several | - | amiA | -
N-Acetyl-D-glucosamine(anhydrous)N-Acetylmuramyl-tripeptide amidase (periplasm) (No4) | 0.00090941 prot_P75820 [cytosol] + pmet_AGM3PApp [periplasm] -> L-alanine-D-glutamate-meso-2,6-diaminoheptanedioate [periplasm] + N-Acetyl-D-glucosamine(anhydrous)N-Acetylmuramic acid [periplasm] | several | - | amiD | -
UDPglucose pyrophosphohydrolase (No1) | H2O [periplasm] + UDPglucose [periplasm] + 1.8618e-07 prot_P07024 [cytosol] -> 2 H+ [periplasm] + D-Glucose 1-phosphate [periplasm] + UMP C9H11N2O9P [periplasm] | several | - | ushA | -
Glucose-1-phosphatase (No1) | 2.3742e-06 prot_P19926 [cytosol] + pmet_G1PPpp [periplasm] -> D-Glucose [periplasm] + Phosphate [periplasm] | several | - | agp | -
Glucose-1-phosphatase (No2) | 7.3486e-07 prot_P00634 [cytosol] + pmet_G1PPpp [periplasm] -> D-Glucose [periplasm] + Phosphate [periplasm] | several | - | phoA | -
Cardiolipin synthase (periplasmic, n-C18:0) (No1) | pmet_CLPNS180pp [periplasm] + 0.00020886 prot_P0A6H8 [cytosol] -> Glycerol [periplasm] + Cardiolipin (tetraoctadecanoyl, n-C18:0) [periplasm] | several | - | clsA | -
Cardiolipin synthase (periplasmic, n-C18:0) (No2) | pmet_CLPNS180pp [periplasm] + 0.00020886 prot_P0AA84 [cytosol] -> Glycerol [periplasm] + Cardiolipin (tetraoctadecanoyl, n-C18:0) [periplasm] | several | - | clsB | -
Cardiolipin synthase (periplasmic, n-C18:1) (No1) | 0.00020886 prot_P0A6H8 [cytosol] + pmet_CLPNS181pp [periplasm] -> Glycerol [periplasm] + Cardiolipin (tetraoctadec-11-enoyl, n-C18:1) [periplasm] | several | - | clsA | -
Cardiolipin synthase (periplasmic, n-C18:1) (No2) | 0.00020886 prot_P0AA84 [cytosol] + pmet_CLPNS181pp [periplasm] -> Glycerol [periplasm] + Cardiolipin (tetraoctadec-11-enoyl, n-C18:1) [periplasm] | several | - | clsB | -
Phosphatidylglycerol transport via ABC system (n-C16:1, periplasm) (No1) | Phosphatidylglycerol (dihexadec-9-enoyl, n-C16:1) [cytosol] + ATP [cytosol] + H2O [cytosol] + 9.7466e-07 prot_P60752 [cytosol] -> H+ [cytosol] + ADP [cytosol] + Phosphate [cytosol] + Phosphatidylglycerol (dihexadec-9-enoyl, n-C16:1) [periplasm] | several | - | msbA | -
Phospholipase A1 (phosphatidylglycerol, n-C16:1) (periplasm) (No1) | H2O [periplasm] + Phosphatidylglycerol (dihexadec-9-enoyl, n-C16:1) [periplasm] + 3.3069e-06 prot_P0A921 [cytosol] -> H+ [periplasm] + 2-Acyl-sn-glycero-3-phosphoglycerol (n-C16:1) [periplasm] + Hexadecenoate (n-C16:1) [periplasm] | several | - | pldA | -
Fatty-acid-CoA ligase (hexadecenoate transport via vectoral Co-A coupling) (arm) | H+ [periplasm] + ATP [cytosol] + CoA [cytosol] + Hexadecenoate (n-C16:1) [periplasm] -> pmet_FACOAL161t2pp [periplasm] | several | - | fadD or fadK | -
Fatty-acid-CoA ligase (hexadecenoate transport via vectoral Co-A coupling) (No1) | 0.0095785 prot_P69451 [cytosol] + pmet_FACOAL161t2pp [periplasm] -> H+ [cytosol] + Hexadecenoyl-CoA (n-C16:1CoA) [cytosol] + Diphosphate [cytosol] + AMP C10H12N5O7P [cytosol] | several | - | fadD | -
Fatty-acid-CoA ligase (hexadecenoate transport via vectoral Co-A coupling) (No2) | 0.0095785 prot_P38135 [cytosol] + pmet_FACOAL161t2pp [periplasm] -> H+ [cytosol] + Hexadecenoyl-CoA (n-C16:1CoA) [cytosol] + Diphosphate [cytosol] + AMP C10H12N5O7P [cytosol] | several | - | fadK | -
Phospholipase A2 (phosphatidylglycerol, n-C16:1) (periplasm) (No1) | H2O [periplasm] + Phosphatidylglycerol (dihexadec-9-enoyl, n-C16:1) [periplasm] + 3.3069e-06 prot_P0A921 [cytosol] -> H+ [periplasm] + 1-Acyl-sn-glycero-3-phosphoglycerol (n-C16:1) [periplasm] + Hexadecenoate (n-C16:1) [periplasm] | several | - | pldA | -
Lysophospholipase L1 (2-acylglycerophosphoglycerol, n-C16:1) (periplasm) (No1) | H2O [periplasm] + 1-Acyl-sn-glycero-3-phosphoglycerol (n-C16:1) [periplasm] + 2.4582e-08 prot_P0ADA1 [cytosol] -> H+ [periplasm] + Glycerophosphoglycerol [periplasm] + Hexadecenoate (n-C16:1) [periplasm] | several | - | tesA | -
Glycerophosphodiester phosphodiesterase (Glycerophosphoglycerol) (No1) | H2O [periplasm] + Glycerophosphoglycerol [periplasm] + 8.4175e-05 prot_P09394 [cytosol] -> H+ [periplasm] + Glycerol [periplasm] + Glycerol 3-phosphate [periplasm] | several | - | glpQ | -
Phosphatidylglycerophosphate transport via ABC system (n-C12:0, periplasm) (No1) | ATP [cytosol] + H2O [cytosol] + Phosphatidylglycerophosphate (didodecanoyl, n-C12:0) [cytosol] + 9.7466e-07 prot_P60752 [cytosol] -> H+ [cytosol] + ADP [cytosol] + Phosphate [cytosol] + Phosphatidylglycerophosphate (didodecanoyl, n-C12:0) [periplasm] | several | - | msbA | -
Phosphatidylglycerophosphate transport via ABC system (n-C16:1, periplasm) (No1) | ATP [cytosol] + Phosphatidylglycerophosphate (dihexadec-9-enoyl, n-C16:1) [cytosol] + H2O [cytosol] + 9.7466e-07 prot_P60752 [cytosol] -> H+ [cytosol] + ADP [cytosol] + Phosphate [cytosol] + Phosphatidylglycerophosphate (dihexadec-9-enoyl, n-C16:1) [periplasm] | several | - | msbA | -
Phosphatidylglycerophosphate transport via ABC system (n-C18:1, periplasm) (No1) | ATP [cytosol] + H2O [cytosol] + Phosphatidylglycerophosphate (dioctadec-11-enoyl, n-C18:1) [cytosol] + 9.7466e-07 prot_P60752 [cytosol] -> H+ [cytosol] + ADP [cytosol] + Phosphate [cytosol] + Phosphatidylglycerophosphate (dioctadec-11-enoyl, n-C18:1) [periplasm] | several | - | msbA | -
Phosphatidate transport via ABC system (n-C12:0, periplasm) (No1) | ATP [cytosol] + H2O [cytosol] + 1,2-didodecanoyl-sn-glycerol 3-phosphate [cytosol] + 9.7466e-07 prot_P60752 [cytosol] -> H+ [cytosol] + ADP [cytosol] + Phosphate [cytosol] + 1,2-didodecanoyl-sn-glycerol 3-phosphate [periplasm] | several | - | msbA | -
Phosphatidate phosphatase (periplasmic, n-C12:0) (No1) | H2O [periplasm] + 1,2-didodecanoyl-sn-glycerol 3-phosphate [periplasm] + 9.5785e-07 prot_P0A924 [cytosol] -> 1,2-Diacyl-sn-glycerol (didodecanoyl, n-C12:0) [periplasm] + Phosphate [periplasm] | several | - | pgpB | -
Phospholipase A2 (phosphatidate, n-C12:0) (periplasm) (No1) | H2O [periplasm] + 1,2-didodecanoyl-sn-glycerol 3-phosphate [periplasm] + 3.3069e-06 prot_P0A921 [cytosol] -> 1-dodecanoyl-sn-glycerol 3-phosphate [periplasm] + H+ [periplasm] + Dodecanoate (n-C12:0) [periplasm] | several | - | pldA | -
Lysophospholipase L1 (2-acylglycerophosphotidate, n-C12:0) (periplasm) (No1) | 1-dodecanoyl-sn-glycerol 3-phosphate [periplasm] + H2O [periplasm] + 2.4582e-08 prot_P0ADA1 [cytosol] -> H+ [periplasm] + Dodecanoate (n-C12:0) [periplasm] + Glycerol 3-phosphate [periplasm] | several | - | tesA | -
Fatty-acid-CoA ligase (dodecanoate transport via vectoral Co-A coupling) (arm) | H+ [periplasm] + ATP [cytosol] + Dodecanoate (n-C12:0) [periplasm] + CoA [cytosol] -> pmet_FACOAL120t2pp [periplasm] | several | - | fadK or fadD | -
Fatty-acid-CoA ligase (dodecanoate transport via vectoral Co-A coupling) (No1) | 0.0095785 prot_P38135 [cytosol] + pmet_FACOAL120t2pp [periplasm] -> H+ [cytosol] + Dodecanoyl-CoA (n-C12:0CoA) [cytosol] + Diphosphate [cytosol] + AMP C10H12N5O7P [cytosol] | several | - | fadK | -
Fatty-acid-CoA ligase (dodecanoate transport via vectoral Co-A coupling) (No2) | 0.0095785 prot_P69451 [cytosol] + pmet_FACOAL120t2pp [periplasm] -> H+ [cytosol] + Dodecanoyl-CoA (n-C12:0CoA) [cytosol] + Diphosphate [cytosol] + AMP C10H12N5O7P [cytosol] | several | - | fadD | -
Phospholipase A1 (phosphatidate, n-C12:0) (periplasm) (No1) | H2O [periplasm] + 1,2-didodecanoyl-sn-glycerol 3-phosphate [periplasm] + 3.3069e-06 prot_P0A921 [cytosol] -> Dodecanoate (n-C12:0) [periplasm] + 2-dodecanoyl-sn-glycerol 3-phosphate [periplasm] | several | - | pldA | -
Cardiolipin synthase (periplasmic, n-C12:0) (No1) | 0.00020886 prot_P0AA84 [cytosol] + pmet_CLPNS120pp [periplasm] -> Cardiolipin (tetradodecanoyl, n-C12:0) [periplasm] + Glycerol [periplasm] | several | - | clsB | -
Cardiolipin synthase (periplasmic, n-C12:0) (No2) | 0.00020886 prot_P0A6H8 [cytosol] + pmet_CLPNS120pp [periplasm] -> Cardiolipin (tetradodecanoyl, n-C12:0) [periplasm] + Glycerol [periplasm] | several | - | clsA | -
Phosphatidate transport via ABC system (n-C16:0, periplasm) (No1) | 1,2-dihexadecanoyl-sn-glycerol 3-phosphate [cytosol] + ATP [cytosol] + H2O [cytosol] + 9.7466e-07 prot_P60752 [cytosol] -> H+ [cytosol] + ADP [cytosol] + Phosphate [cytosol] + 1,2-dihexadecanoyl-sn-glycerol 3-phosphate [periplasm] | several | - | msbA | -
Phosphatidate phosphatase (periplasmic, n-C16:0) (No1) | H2O [periplasm] + 1,2-dihexadecanoyl-sn-glycerol 3-phosphate [periplasm] + 9.5785e-07 prot_P0A924 [cytosol] -> Phosphate [periplasm] + 1,2-Diacyl-sn-glycerol (dihexadecanoyl, n-C16:0) [periplasm] | several | - | pgpB | -
Phospholipase A2 (phosphatidate, n-C16:0) (periplasm) (No1) | H2O [periplasm] + 1,2-dihexadecanoyl-sn-glycerol 3-phosphate [periplasm] + 3.3069e-06 prot_P0A921 [cytosol] -> Hexadecanoate (n-C16:0) [periplasm] + H+ [periplasm] + 1-hexadecanoyl-sn-glycerol 3-phosphate [periplasm] | several | - | pldA | -
Lysophospholipase L1 (2-acylglycerophosphotidate, n-C16:0) (periplasm) (No1) | H2O [periplasm] + 1-hexadecanoyl-sn-glycerol 3-phosphate [periplasm] + 2.4582e-08 prot_P0ADA1 [cytosol] -> Hexadecanoate (n-C16:0) [periplasm] + H+ [periplasm] + Glycerol 3-phosphate [periplasm] | several | - | tesA | -
Fatty-acid-CoA ligase (hexadecanoate transport via vectoral Co-A coupling) (arm) | Hexadecanoate (n-C16:0) [periplasm] + H+ [periplasm] + ATP [cytosol] + CoA [cytosol] -> pmet_FACOAL160t2pp [periplasm] | several | - | fadK or fadD | -
Fatty-acid-CoA ligase (hexadecanoate transport via vectoral Co-A coupling) (No1) | pmet_FACOAL160t2pp [periplasm] + 0.0095785 prot_P38135 [cytosol] -> H+ [cytosol] + Diphosphate [cytosol] + Palmitoyl-CoA (n-C16:0CoA) [cytosol] + AMP C10H12N5O7P [cytosol] | several | - | fadK | -
Fatty-acid-CoA ligase (hexadecanoate transport via vectoral Co-A coupling) (No2) | pmet_FACOAL160t2pp [periplasm] + 0.0095785 prot_P69451 [cytosol] -> H+ [cytosol] + Diphosphate [cytosol] + Palmitoyl-CoA (n-C16:0CoA) [cytosol] + AMP C10H12N5O7P [cytosol] | several | - | fadD | -
Phospholipase A1 (phosphatidate, n-C16:0) (periplasm) (No1) | H2O [periplasm] + 1,2-dihexadecanoyl-sn-glycerol 3-phosphate [periplasm] + 3.3069e-06 prot_P0A921 [cytosol] -> Hexadecanoate (n-C16:0) [periplasm] + 2-hexadecanoyl-sn-glycerol 3-phosphate [periplasm] | several | - | pldA | -
Phosphatidate transport via ABC system (n-C18:1, periplasm) (No1) | 1,2-dioctadec-11-enoyl-sn-glycerol 3-phosphate [cytosol] + ATP [cytosol] + H2O [cytosol] + 9.7466e-07 prot_P60752 [cytosol] -> H+ [cytosol] + ADP [cytosol] + Phosphate [cytosol] + 1,2-dioctadec-11-enoyl-sn-glycerol 3-phosphate [periplasm] | several | - | msbA | -
Phospholipase A1 (phosphatidate, n-C18:1) (periplasm) (No1) | H2O [periplasm] + 1,2-dioctadec-11-enoyl-sn-glycerol 3-phosphate [periplasm] + 3.3069e-06 prot_P0A921 [cytosol] -> Octadecenoate (n-C18:1) [periplasm] + 2-octadec-11-enoyl-sn-glycerol 3-phosphate [periplasm] | several | - | pldA | -
Fatty-acid-CoA ligase (octadecenoate transport via vectoral Co-A coupling) (arm) | Octadecenoate (n-C18:1) [periplasm] + H+ [periplasm] + ATP [cytosol] + CoA [cytosol] -> pmet_FACOAL181t2pp [periplasm] | several | - | fadD or fadK | -
Fatty-acid-CoA ligase (octadecenoate transport via vectoral Co-A coupling) (No1) | 0.0095785 prot_P69451 [cytosol] + pmet_FACOAL181t2pp [periplasm] -> H+ [cytosol] + Octadecenoyl-CoA (n-C18:1CoA) [cytosol] + Diphosphate [cytosol] + AMP C10H12N5O7P [cytosol] | several | - | fadD | -
Fatty-acid-CoA ligase (octadecenoate transport via vectoral Co-A coupling) (No2) | 0.0095785 prot_P38135 [cytosol] + pmet_FACOAL181t2pp [periplasm] -> H+ [cytosol] + Octadecenoyl-CoA (n-C18:1CoA) [cytosol] + Diphosphate [cytosol] + AMP C10H12N5O7P [cytosol] | several | - | fadK | -
Phospholipase A2 (phosphatidate, n-C18:1) (periplasm) (No1) | H2O [periplasm] + 1,2-dioctadec-11-enoyl-sn-glycerol 3-phosphate [periplasm] + 3.3069e-06 prot_P0A921 [cytosol] -> Octadecenoate (n-C18:1) [periplasm] + H+ [periplasm] + 1-octadec-11-enoyl-sn-glycerol 3-phosphate [periplasm] | several | - | pldA | -
Lysophospholipase L1 (2-acylglycerophosphotidate, n-C18:1) (periplasm) (No1) | H2O [periplasm] + 1-octadec-11-enoyl-sn-glycerol 3-phosphate [periplasm] + 2.4582e-08 prot_P0ADA1 [cytosol] -> Octadecenoate (n-C18:1) [periplasm] + H+ [periplasm] + Glycerol 3-phosphate [periplasm] | several | - | tesA | -
Phosphatidate phosphatase (periplasmic, n-C18:1) (No1) | H2O [periplasm] + 1,2-dioctadec-11-enoyl-sn-glycerol 3-phosphate [periplasm] + 9.5785e-07 prot_P0A924 [cytosol] -> 1,2-Diacyl-sn-glycerol (dioctadec-11-enoyl, n-C18:1) [periplasm] + Phosphate [periplasm] | several | - | pgpB | -
Phosphatidylglycerol phosphate phosphatase (periplasm, n-C14:0) (No1) | pmet_PGPP140pp [periplasm] + 1.1574e-05 prot_P18200 [cytosol] -> Phosphatidylglycerol (ditetradecanoyl, n-C14:0) [periplasm] + Phosphate [periplasm] | several | - | pgpA | -
Phospholipase A1 (phosphatidylglycerol, n-C14:0) (periplasm) (No1) | H2O [periplasm] + Phosphatidylglycerol (ditetradecanoyl, n-C14:0) [periplasm] + 3.3069e-06 prot_P0A921 [cytosol] -> H+ [periplasm] + Tetradecanoate (n-C14:0) [periplasm] + 2-Acyl-sn-glycero-3-phosphoglycerol (n-C14:0) [periplasm] | several | - | pldA | -
Fatty-acid-CoA ligase (tetradecanoate transport via vectoral Co-A coupling) (arm) | H+ [periplasm] + ATP [cytosol] + Tetradecanoate (n-C14:0) [periplasm] + CoA [cytosol] -> pmet_FACOAL140t2pp [periplasm] | several | - | fadK or fadD | -
Fatty-acid-CoA ligase (tetradecanoate transport via vectoral Co-A coupling) (No1) | 0.0095785 prot_P38135 [cytosol] + pmet_FACOAL140t2pp [periplasm] -> H+ [cytosol] + Tetradecanoyl-CoA (n-C14:0CoA) [cytosol] + Diphosphate [cytosol] + AMP C10H12N5O7P [cytosol] | several | - | fadK | -
Fatty-acid-CoA ligase (tetradecanoate transport via vectoral Co-A coupling) (No2) | 0.0095785 prot_P69451 [cytosol] + pmet_FACOAL140t2pp [periplasm] -> H+ [cytosol] + Tetradecanoyl-CoA (n-C14:0CoA) [cytosol] + Diphosphate [cytosol] + AMP C10H12N5O7P [cytosol] | several | - | fadD | -
Phospholipase A2 (phosphatidylglycerol, n-C14:0) (periplasm) (No1) | H2O [periplasm] + Phosphatidylglycerol (ditetradecanoyl, n-C14:0) [periplasm] + 3.3069e-06 prot_P0A921 [cytosol] -> H+ [periplasm] + Tetradecanoate (n-C14:0) [periplasm] + 1-Acyl-sn-glycero-3-phosphoglycerol (n-C14:0) [periplasm] | several | - | pldA | -
Lysophospholipase L1 (2-acylglycerophosphoglycerol, n-C14:0) (periplasm) (No1) | H2O [periplasm] + 1-Acyl-sn-glycero-3-phosphoglycerol (n-C14:0) [periplasm] + 2.4582e-08 prot_P0ADA1 [cytosol] -> H+ [periplasm] + Tetradecanoate (n-C14:0) [periplasm] + Glycerophosphoglycerol [periplasm] | several | - | tesA | -
Phosphatidylglycerol phosphate phosphatase (periplasm, n-C14:0) (No2) | 9.5785e-07 prot_P0A924 [cytosol] + pmet_PGPP140pp [periplasm] -> Phosphatidylglycerol (ditetradecanoyl, n-C14:0) [periplasm] + Phosphate [periplasm] | several | - | pgpB | -
Phosphatidylglycerol phosphate phosphatase (periplasm, n-C14:1) (No1) | 1.1574e-05 prot_P18200 [cytosol] + pmet_PGPP141pp [periplasm] -> Phosphatidylglycerol (ditetradec-7-enoyl, n-C14:1) [periplasm] + Phosphate [periplasm] | several | - | pgpA | -
Phospholipase A1 (phosphatidylglycerol, n-C14:1) (periplasm) (No1) | H2O [periplasm] + Phosphatidylglycerol (ditetradec-7-enoyl, n-C14:1) [periplasm] + 3.3069e-06 prot_P0A921 [cytosol] -> H+ [periplasm] + Tetradecenoate (n-C14:1) [periplasm] + 2-Acyl-sn-glycero-3-phosphoglycerol (n-C14:1) [periplasm] | several | - | pldA | -
Fatty-acid-CoA ligase (tetradecenoate transport via vectoral Co-A coupling) (arm) | H+ [periplasm] + ATP [cytosol] + Tetradecenoate (n-C14:1) [periplasm] + CoA [cytosol] -> pmet_FACOAL141t2pp [periplasm] | several | - | fadK or fadD | -
Fatty-acid-CoA ligase (tetradecenoate transport via vectoral Co-A coupling) (No1) | 0.0095785 prot_P38135 [cytosol] + pmet_FACOAL141t2pp [periplasm] -> H+ [cytosol] + Tetradecenoyl-CoA (n-C14:1CoA) [cytosol] + Diphosphate [cytosol] + AMP C10H12N5O7P [cytosol] | several | - | fadK | -
Fatty-acid-CoA ligase (tetradecenoate transport via vectoral Co-A coupling) (No2) | 0.0095785 prot_P69451 [cytosol] + pmet_FACOAL141t2pp [periplasm] -> H+ [cytosol] + Tetradecenoyl-CoA (n-C14:1CoA) [cytosol] + Diphosphate [cytosol] + AMP C10H12N5O7P [cytosol] | several | - | fadD | -
Phospholipase A2 (phosphatidylglycerol, n-C14:1) (periplasm) (No1) | H2O [periplasm] + Phosphatidylglycerol (ditetradec-7-enoyl, n-C14:1) [periplasm] + 3.3069e-06 prot_P0A921 [cytosol] -> H+ [periplasm] + Tetradecenoate (n-C14:1) [periplasm] + 1-Acyl-sn-glycero-3-phosphoglycerol (n-C14:1) [periplasm] | several | - | pldA | -
Lysophospholipase L1 (2-acylglycerophosphoglycerol, n-C14:1) (periplasm) (No1) | H2O [periplasm] + 1-Acyl-sn-glycero-3-phosphoglycerol (n-C14:1) [periplasm] + 2.4582e-08 prot_P0ADA1 [cytosol] -> H+ [periplasm] + Tetradecenoate (n-C14:1) [periplasm] + Glycerophosphoglycerol [periplasm] | several | - | tesA | -
Phosphatidylglycerol phosphate phosphatase (periplasm, n-C14:1) (No2) | 9.5785e-07 prot_P0A924 [cytosol] + pmet_PGPP141pp [periplasm] -> Phosphatidylglycerol (ditetradec-7-enoyl, n-C14:1) [periplasm] + Phosphate [periplasm] | several | - | pgpB | -
Phosphatidylglycerol phosphate phosphatase (periplasm, n-C16:0) (No1) | 1.1574e-05 prot_P18200 [cytosol] + pmet_PGPP160pp [periplasm] -> Phosphatidylglycerol (dihexadecanoyl, n-C16:0) [periplasm] + Phosphate [periplasm] | several | - | pgpA | -
Apolipoprotein N-acyltransferase (phosphatidylglycerol, periplasm) (No1) | Applipoprotein [periplasm] + Phosphatidylglycerol (dihexadecanoyl, n-C16:0) [periplasm] + 1.7581e-07 prot_P23930 [cytosol] + 1.7581e-07 prot_P69776 [cytosol] -> Lipoprotein [periplasm] + 2-Acyl-sn-glycero-3-phosphoglycerol (n-C16:0) [periplasm] | several | - | lpp and lnt | -
Phospholipase A2 (phosphatidylglycerol, n-C16:0) (periplasm) (No1) | H2O [periplasm] + Phosphatidylglycerol (dihexadecanoyl, n-C16:0) [periplasm] + 3.3069e-06 prot_P0A921 [cytosol] -> Hexadecanoate (n-C16:0) [periplasm] + H+ [periplasm] + 1-Acyl-sn-glycero-3-phosphoglycerol (n-C16:0) [periplasm] | several | - | pldA | -
Lysophospholipase L1 (2-acylglycerophosphoglycerol, n-C16:0) (periplasm) (No1) | H2O [periplasm] + 1-Acyl-sn-glycero-3-phosphoglycerol (n-C16:0) [periplasm] + 2.4582e-08 prot_P0ADA1 [cytosol] -> Hexadecanoate (n-C16:0) [periplasm] + H+ [periplasm] + Glycerophosphoglycerol [periplasm] | several | - | tesA | -
Phospholipase A1 (phosphatidylglycerol, n-C16:0) (periplasm) (No1) | H2O [periplasm] + Phosphatidylglycerol (dihexadecanoyl, n-C16:0) [periplasm] + 3.3069e-06 prot_P0A921 [cytosol] -> Hexadecanoate (n-C16:0) [periplasm] + H+ [periplasm] + 2-Acyl-sn-glycero-3-phosphoglycerol (n-C16:0) [periplasm] | several | - | pldA | -
Phosphatidylglycerol phosphate phosphatase (periplasm, n-C16:0) (No2) | 9.5785e-07 prot_P0A924 [cytosol] + pmet_PGPP160pp [periplasm] -> Phosphatidylglycerol (dihexadecanoyl, n-C16:0) [periplasm] + Phosphate [periplasm] | several | - | pgpB | -
Phosphatidylglycerol phosphate phosphatase (periplasm, n-C18:0) (No1) | 1.1574e-05 prot_P18200 [cytosol] + pmet_PGPP180pp [periplasm] -> Phosphatidylglycerol (dioctadecanoyl, n-C18:0) [periplasm] + Phosphate [periplasm] | several | - | pgpA | -
Phospholipase A1 (phosphatidylglycerol, n-C18:0) (periplasm) (No1) | H2O [periplasm] + Phosphatidylglycerol (dioctadecanoyl, n-C18:0) [periplasm] + 3.3069e-06 prot_P0A921 [cytosol] -> H+ [periplasm] + 2-Acyl-sn-glycero-3-phosphoglycerol (n-C18:0) [periplasm] + Octadecanoate (n-C18:0) [periplasm] | several | - | pldA | -
Fatty-acid-CoA ligase (octadecanoate transport via vectoral Co-A coupling) (arm) | H+ [periplasm] + ATP [cytosol] + Octadecanoate (n-C18:0) [periplasm] + CoA [cytosol] -> pmet_FACOAL180t2pp [periplasm] | several | - | fadK or fadD | -
Fatty-acid-CoA ligase (octadecanoate transport via vectoral Co-A coupling) (No1) | 0.0095785 prot_P38135 [cytosol] + pmet_FACOAL180t2pp [periplasm] -> H+ [cytosol] + Diphosphate [cytosol] + Stearoyl-CoA (n-C18:0CoA) [cytosol] + AMP C10H12N5O7P [cytosol] | several | - | fadK | -
Fatty-acid-CoA ligase (octadecanoate transport via vectoral Co-A coupling) (No2) | 0.0095785 prot_P69451 [cytosol] + pmet_FACOAL180t2pp [periplasm] -> H+ [cytosol] + Diphosphate [cytosol] + Stearoyl-CoA (n-C18:0CoA) [cytosol] + AMP C10H12N5O7P [cytosol] | several | - | fadD | -
Phospholipase A2 (phosphatidylglycerol, n-C18:0) (periplasm) (No1) | H2O [periplasm] + Phosphatidylglycerol (dioctadecanoyl, n-C18:0) [periplasm] + 3.3069e-06 prot_P0A921 [cytosol] -> H+ [periplasm] + Octadecanoate (n-C18:0) [periplasm] + 1-Acyl-sn-glycero-3-phosphoglycerol (n-C18:0) [periplasm] | several | - | pldA | -
Lysophospholipase L1 (2-acylglycerophosphoglycerol, n-C18:0) (periplasm) (No1) | H2O [periplasm] + 1-Acyl-sn-glycero-3-phosphoglycerol (n-C18:0) [periplasm] + 2.4582e-08 prot_P0ADA1 [cytosol] -> H+ [periplasm] + Octadecanoate (n-C18:0) [periplasm] + Glycerophosphoglycerol [periplasm] | several | - | tesA | -
Phosphatidylglycerol phosphate phosphatase (periplasm, n-C18:0) (No2) | 9.5785e-07 prot_P0A924 [cytosol] + pmet_PGPP180pp [periplasm] -> Phosphatidylglycerol (dioctadecanoyl, n-C18:0) [periplasm] + Phosphate [periplasm] | several | - | pgpB | -
Cardiolipin synthase (periplasmic, n-C16:0) (No1) | 0.00020886 prot_P0AA84 [cytosol] + pmet_CLPNS160pp [periplasm] -> Glycerol [periplasm] + Cardiolipin (tetrahexadecanoyl, n-C16:0) [periplasm] | several | - | clsB | -
Cardiolipin synthase (periplasmic, n-C16:0) (No2) | 0.00020886 prot_P0A6H8 [cytosol] + pmet_CLPNS160pp [periplasm] -> Glycerol [periplasm] + Cardiolipin (tetrahexadecanoyl, n-C16:0) [periplasm] | several | - | clsA | -
Cardiolipin synthase (periplasmic, n-C16:1) (No1) | 0.00020886 prot_P0A6H8 [cytosol] + pmet_CLPNS161pp [periplasm] -> Cardiolipin (tetrahexadec-9-enoyl, n-C16:1) [periplasm] + Glycerol [periplasm] | several | - | clsA | -
Cardiolipin synthase (periplasmic, n-C16:1) (No2) | 0.00020886 prot_P0AA84 [cytosol] + pmet_CLPNS161pp [periplasm] -> Cardiolipin (tetrahexadec-9-enoyl, n-C16:1) [periplasm] + Glycerol [periplasm] | several | - | clsB | -
Phosphatidylglycerol transport via ABC system (n-C16:0, periplasm) (No1) | ATP [cytosol] + Phosphatidylglycerol (dihexadecanoyl, n-C16:0) [cytosol] + H2O [cytosol] + 9.7466e-07 prot_P60752 [cytosol] -> H+ [cytosol] + ADP [cytosol] + Phosphate [cytosol] + Phosphatidylglycerol (dihexadecanoyl, n-C16:0) [periplasm] | several | - | msbA | -
Phosphatidylglycerophosphate transport via ABC system (n-C14:0, periplasm) (No1) | ATP [cytosol] + Phosphatidylglycerophosphate (ditetradecanoyl, n-C14:0) [cytosol] + H2O [cytosol] + 9.7466e-07 prot_P60752 [cytosol] -> H+ [cytosol] + ADP [cytosol] + Phosphate [cytosol] + Phosphatidylglycerophosphate (ditetradecanoyl, n-C14:0) [periplasm] | several | - | msbA | -
Hydrogenase (ubiquinone-8: 2 protons) (periplasm) (No1) | 7.8616e-06 prot_P0AAJ8 [cytosol] + 7.8616e-06 prot_P0ACE0 [cytosol] + 7.8616e-06 prot_P37180 [cytosol] + 7.8616e-06 prot_P69741 [cytosol] + pmet_HYD1pp [cytosol] -> 2 H+ [periplasm] + Ubiquinol-8 [cytosol] | several | - | hybA and hybC and hybO and hybB | -
Hydrogenase (ubiquinone-8: 2 protons) (periplasm) (No2) | 7.8616e-06 prot_P0AAM1 [cytosol] + 7.8616e-06 prot_P0ACD8 [cytosol] + 7.8616e-06 prot_P69739 [cytosol] + pmet_HYD1pp [cytosol] -> 2 H+ [periplasm] + Ubiquinol-8 [cytosol] | several | - | hyaC and hyaB and hyaA | -
Murein D,D-carboxypeptidase (murein5px4p) (periplasm) (No1) | pmet_MDDCP1pp [periplasm] + 2.4582e-08 prot_P0AD70 [cytosol] -> Two disacharide linked murein units, tetrapeptide corsslinked tetrapeptide (A2pm->D-ala) (middle of chain) [periplasm] + D-Alanine [periplasm] | several | - | ampH | -
Murein D,D-carboxypeptidase (murein5px4p) (periplasm) (No2) | pmet_MDDCP1pp [periplasm] + 0.00010288 prot_P08506 [cytosol] -> Two disacharide linked murein units, tetrapeptide corsslinked tetrapeptide (A2pm->D-ala) (middle of chain) [periplasm] + D-Alanine [periplasm] | several | - | dacC | -
Murein D,D-carboxypeptidase (murein5px4p) (periplasm) (No3) | pmet_MDDCP1pp [periplasm] + 1.2513e-07 prot_P0AEB2 [cytosol] -> Two disacharide linked murein units, tetrapeptide corsslinked tetrapeptide (A2pm->D-ala) (middle of chain) [periplasm] + D-Alanine [periplasm] | several | - | dacA | -
Murein D,D-carboxypeptidase (murein5px4p) (periplasm) (No4) | pmet_MDDCP1pp [periplasm] + 2.4582e-08 prot_P24228 [cytosol] -> Two disacharide linked murein units, tetrapeptide corsslinked tetrapeptide (A2pm->D-ala) (middle of chain) [periplasm] + D-Alanine [periplasm] | several | - | dacB | -
Murein D,D-carboxypeptidase (murein5px4p) (periplasm) (No5) | pmet_MDDCP1pp [periplasm] + 0.00010288 prot_P33013 [cytosol] -> Two disacharide linked murein units, tetrapeptide corsslinked tetrapeptide (A2pm->D-ala) (middle of chain) [periplasm] + D-Alanine [periplasm] | several | - | dacD | -
Murein D,D-carboxypeptidase (murein5px4p) (periplasm) (No6) | pmet_MDDCP1pp [periplasm] + 2.4582e-08 prot_P77619 [cytosol] -> Two disacharide linked murein units, tetrapeptide corsslinked tetrapeptide (A2pm->D-ala) (middle of chain) [periplasm] + D-Alanine [periplasm] | several | - | yfeW | -
Murein polymerizing transglycosylase (No1) | pmet_MPTG [cytosol] + 3.9683e-06 prot_P0ABG4 [cytosol] + 3.9683e-06 prot_P0AF16 [cytosol] + 3.9683e-06 prot_P76577 [cytosol] -> 2 H+ [cytosol] + Two linked disacharide pentapeptide murein units (uncrosslinked, middle of chain) [periplasm] + 2 Undecaprenyl diphosphate [cytosol] | several | - | murJ and pbpC and ftsW | -
Murein polymerizing transglycosylase 2 (three linked units) (arm) | Two linked disacharide pentapeptide murein units (uncrosslinked, middle of chain) [periplasm] + Undecaprenyl-diphospho-N-acetylmuramoyl-(N-acetylglucosamine)-L-ala-D-glu-meso-2,6-diaminopimeloyl-D-ala-D-ala [cytosol] -> pmet_MPTG2 [periplasm] | several | - | (murJ and mrcA and ftsW) or (murJ and mrcB and ftsW) or (ftsW and murJ and mtgA) or (murJ and pbpC and ftsW) | -
Murein polymerizing transglycosylase 2 (three linked units) (No1) | 3.9683e-06 prot_P0ABG4 [cytosol] + 3.9683e-06 prot_P0AF16 [cytosol] + 3.9683e-06 prot_P02918 [cytosol] + pmet_MPTG2 [periplasm] -> H+ [cytosol] + Undecaprenyl diphosphate [cytosol] + Three linked disacharide pentapeptide murein units (uncrosslinked, middle of chain) [periplasm] | several | - | murJ and mrcA and ftsW | -

Subsystem: Transport